One subsystem of I46 (AGStecher/OMM12-Resource), a genome-scale metabolic model of [Clostridium] innocuum: 8 reactions and 4 genes.

- H2O + GSH → L-Glutamate + Cys-Gly in the cytosol. glutathione gamma-glutamylaminopeptidase (EC 3.4.19.13), encoded by QQR24614_1.
- H2O + L-Cysteine → H+ + Pyruvate + NH3 + H2S in the cytosol. L-Cysteine hydrogen-sulfide-lyase (deaminating; pyruvate-forming) (EC 4.4.1.13, 4.4.1.6, 4.4.1.8), encoded by QQR25940_1 or QQR26021_1 or QQR27932_1.
- H2O + L-Cystine ⇌ Pyruvate + NH3 + Thiocysteine in the cytosol. L-Cystine L-Cysteine-lyase (deaminating) (EC 4.4.1.13, 4.4.1.6, 4.4.1.8), encoded by QQR25940_1 or QQR26021_1 or QQR27932_1.
- H2O + Cystathionine → Pyruvate + NH3 + Homocysteine in the cytosol. Cystathionine L-homocysteine-lyase (deaminating) (EC 4.4.1.13, 4.4.1.6, 4.4.1.8), encoded by QQR25940_1 or QQR26021_1 or QQR27932_1.
- H2O + Selenocystathionine → Pyruvate + NH3 + Selenohomocysteine in the cytosol. Selenocystathionine L-homocysteine-lyase (deaminating) (EC 4.4.1.13, 4.4.1.6, 4.4.1.8), encoded by QQR25940_1 or QQR26021_1 or QQR27932_1.
- H2O + H+ + S-Alkyl-L-cysteine → Pyruvate + NH3 + Alkyl thiol in the cytosol. S-Alkyl-L-cysteine alkylthiol-lyase (deaminating) (EC 4.4.1.13, 4.4.1.6, 4.4.1.8), encoded by QQR25940_1 or QQR26021_1 or QQR27932_1.
- H2O + H+ + S-Aryl-L-cysteine → Pyruvate + NH3 + RSH in the cytosol. RS-CH2-CH(NH3+)COO- thiol-lyase (deaminating) (EC 4.4.1.13, 4.4.1.6, 4.4.1.8), encoded by QQR25940_1 or QQR26021_1 or QQR27932_1.
- H2O + (2R)-2-azaniumyl-4-{[(2R)-2-azaniumyl-2-carboxylatoethyl]sulfanyl}butanoate → Pyruvate + NH3 + Homocysteine in the cytosol. L-cystathionine L-homocysteine-lyase (deaminating; pyruvate-forming) (EC 4.4.1.13, 4.4.1.6, 4.4.1.8), encoded by QQR25940_1 or QQR26021_1 or QQR27932_1.

Subsystem: glutathione-mediated detoxification I